A KEGG organism pathway
Organism: Lachnospiraceae bacterium JLR.KK008 (Prokaryotes > Bacteria > Clostridia > unclassified Lachnospiraceae)
Projected from a reference pathway through KEGG orthologs, so not all of it need apply to this organism.
Only part of this genome's gene assignments is listed here.

[Genes]
  flgB (V1224_06070): flagellar basal-body rod protein FlgB [K02387]
  flgC (V1224_06075): flagellar basal-body rod protein FlgC [K02388]
  flgF (V1224_13795): flagellar basal-body rod protein FlgF [K02391]
  flgG (V1224_13790): flagellar basal-body rod protein FlgG [K02392]
  flgK (V1224_02355): flagellar hook-associated protein 1 [K02396]
  flgK (V1224_02360): flagellar hook-associated protein 1 [K02396]
  V1224_02345: flagellar biosynthesis anti-sigma factor FlgM [K02398]
  flhA (V1224_06200): flagellar biosynthesis protein FlhA [K02400]
  flhB (V1224_06195): flagellar biosynthesis protein FlhB [K02401]
  V1224_02405: flagellar capping protein [K02407]
  fliE (V1224_06080): flagellar hook-basal body complex protein FliE [K02408]
  fliG (V1224_06090): flagellar motor switch protein FliG [K02410]
  fliI (V1224_06100): flagellum-specific ATP synthase [K02412; EC 7.4.2.8]
  fliJ (V1224_06105): flagellar protein FliJ [K02413]
  fliM (V1224_06160): flagellar motor switch protein FliM [K02416]
  fliY (V1224_06165): flagellar motor switch protein FliN [K02417]
  fliP (V1224_06180): flagellar biosynthesis protein FliP [K02419]
  fliQ (V1224_06185): flagellar biosynthesis protein FliQ [K02420]

Name of this pathway: Flagellar assembly - Lachnospiraceae bacterium JLR.KK008
KEGG pathway lbp02040
Class: Cellular Processes > Cell motility
